One subsystem of blankName (QuantitativeBiology/ai-hackathon-humangem), a genome-scale metabolic model of Homo sapiens: 4157 reactions and 563 genes (part 8 of 19).

- serine [cytosol] + tryptophan [extracellular] <-> serine [extracellular] + tryptophan [cytosol]. MAR05501, encoded by SLC7A5. PMID 14770309, 14770310.
- serine [cytosol] + tyrosine [extracellular] <-> serine [extracellular] + tyrosine [cytosol]. MAR05503, encoded by SLC7A5. PMID 14770309, 14770310.
- serine [cytosol] + valine [extracellular] <-> serine [extracellular] + valine [cytosol]. MAR05508, encoded by SLC7A5. PMID 14770309, 14770310.
- Na+ [extracellular] + serine [extracellular] + tryptophan [cytosol] -> Na+ [cytosol] + serine [cytosol] + tryptophan [extracellular]. MAR05636, encoded by SLC7A6 or SLC7A5. PMID 14770309, 14770310.
- Na+ [extracellular] + serine [cytosol] + tryptophan [extracellular] -> Na+ [cytosol] + serine [extracellular] + tryptophan [cytosol]. MAR05665, encoded by SLC7A6 or SLC7A5. PMID 14770309, 14770310.
- Na+ [extracellular] + serine [extracellular] + tyrosine [cytosol] -> Na+ [cytosol] + serine [cytosol] + tyrosine [extracellular]. MAR05638, encoded by SLC7A6 or SLC7A5. PMID 14770309, 14770310.
- Na+ [extracellular] + serine [cytosol] + tyrosine [extracellular] -> Na+ [cytosol] + serine [extracellular] + tyrosine [cytosol]. MAR05695, encoded by SLC7A6. PMID 14770309, 14770310.
- Na+ [extracellular] + serine [extracellular] + valine [cytosol] -> Na+ [cytosol] + serine [cytosol] + valine [extracellular]. MAR05643, encoded by SLC7A6 or SLC7A5. PMID 14770309, 14770310.
- Na+ [extracellular] + serine [cytosol] + valine [extracellular] -> Na+ [cytosol] + serine [extracellular] + valine [cytosol]. MAR05770, encoded by SLC7A6. PMID 14770309, 14770310.
- Na+ [extracellular] + serine [extracellular] + threonine [cytosol] -> Na+ [cytosol] + serine [cytosol] + threonine [extracellular]. MAR05644, encoded by SLC7A6 or SLC1A5 or SLC1A4. PMID 14770309, 14770310.
- Na+ [extracellular] + serine [cytosol] + threonine [extracellular] -> Na+ [cytosol] + serine [extracellular] + threonine [cytosol]. MAR05785, encoded by SLC7A6 or SLC1A5 or SLC1A4. PMID 14770309, 14770310.
- H+ [extracellular] + serine [extracellular] -> H+ [cytosol] + serine [cytosol]. MAR06374, encoded by SLC36A1 or SLC36A4 or SLC36A3 or SLC36A2. PMID 12748860.
- cystine [extracellular] + serine [cytosol] -> cystine [cytosol] + serine [extracellular]. MAR08687, encoded by SLC7A9 and SLC7A6 and SLC3A1.
- Na+ [extracellular] + serine [extracellular] -> Na+ [cytosol] + serine [cytosol]. MAR06375, encoded by SLC6A15 or SLC38A1 or SLC38A2 or SLC38A4 or SLC6A19. PMID 12845534, 10823827, 11452978, 15632147.
- serine [cytosol] -> serine [mitochondria]. MAR05114, encoded by SFXN1 or SFXN3. PMID 30442778.
- serine [cytosol] <-> serine [peroxisome]. MAR04468, no gene assigned.
- H+ [cytosol] + Na+ [extracellular] + serine [extracellular] -> H+ [extracellular] + Na+ [cytosol] + serine [cytosol]. MAR06381, encoded by SLC38A5 or SLC38A1 or SLC38A2 or SLC38A4. PMID 12845534.
- H+ [cytosol] + 2 Na+ [extracellular] + serine [extracellular] -> H+ [extracellular] + 2 Na+ [cytosol] + serine [cytosol]. MAR08735, encoded by SLC38A5.
- chloride [extracellular] + 2 Na+ [extracellular] + serine [extracellular] -> chloride [cytosol] + 2 Na+ [cytosol] + serine [cytosol]. MAR09600, encoded by SLC6A9 or SLC6A14.
- chloride [extracellular] + Na+ [extracellular] + serine [extracellular] -> chloride [cytosol] + Na+ [cytosol] + serine [cytosol]. Serine Transport by B0At3, encoded by CLTRN and SLC6A18.
- threonine [cytosol] + tryptophan [extracellular] <-> threonine [extracellular] + tryptophan [cytosol]. MAR05530, encoded by SLC7A5 or ABCA1. PMID 14770309, 14770310.
- Na+ [extracellular] + threonine [extracellular] -> Na+ [cytosol] + threonine [cytosol]. MAR05326, encoded by SLC6A15 or SLC38A1 or SLC38A2 or SLC38A4. PMID 12845534, 10823827, 11452978, 15632147.
- threonine [cytosol] + tyrosine [extracellular] <-> threonine [extracellular] + tyrosine [cytosol]. MAR05547, encoded by SLC7A5 or SLC4A5. PMID 14770309, 14770310.
- threonine [cytosol] + valine [extracellular] <-> threonine [extracellular] + valine [cytosol]. MAR05572, encoded by SLC7A5. PMID 14770309, 14770310.
- Na+ [extracellular] + threonine [extracellular] + tryptophan [cytosol] -> Na+ [cytosol] + threonine [cytosol] + tryptophan [extracellular]. MAR05787, encoded by SLC7A6. PMID 14770309, 14770310.
- Na+ [extracellular] + threonine [cytosol] + tryptophan [extracellular] -> Na+ [cytosol] + threonine [extracellular] + tryptophan [cytosol]. MAR05674, encoded by SLC7A6 or SLC7A5. PMID 14770309, 14770310.
- Na+ [extracellular] + threonine [extracellular] + tyrosine [cytosol] -> Na+ [cytosol] + threonine [cytosol] + tyrosine [extracellular]. MAR05789, encoded by SLC7A6. PMID 14770309, 14770310.
- Na+ [extracellular] + threonine [cytosol] + tyrosine [extracellular] -> Na+ [cytosol] + threonine [extracellular] + tyrosine [cytosol]. MAR05704, encoded by SLC7A6. PMID 14770309, 14770310.
- Na+ [extracellular] + proline [cytosol] + threonine [extracellular] -> Na+ [cytosol] + proline [extracellular] + threonine [cytosol]. MAR05792, encoded by SLC7A6. PMID 14770309, 14770310.
- Na+ [extracellular] + proline [extracellular] + tryptophan [cytosol] -> Na+ [cytosol] + proline [cytosol] + tryptophan [extracellular]. MAR05742, encoded by SLC7A6. PMID 14770309, 14770310.
- Na+ [extracellular] + proline [cytosol] + tryptophan [extracellular] -> Na+ [cytosol] + proline [extracellular] + tryptophan [cytosol]. MAR05671, encoded by SLC7A6 or SLC7A5. PMID 14770309, 14770310.
- Na+ [extracellular] + proline [extracellular] + tyrosine [cytosol] -> Na+ [cytosol] + proline [cytosol] + tyrosine [extracellular]. MAR05744, encoded by SLC7A6. PMID 14770309, 14770310.
- Na+ [extracellular] + proline [cytosol] + tyrosine [extracellular] -> Na+ [cytosol] + proline [extracellular] + tyrosine [cytosol]. MAR05701, encoded by SLC7A6. PMID 14770309, 14770310.
- Na+ [extracellular] + proline [extracellular] + valine [cytosol] -> Na+ [cytosol] + proline [cytosol] + valine [extracellular]. MAR05748, encoded by SLC7A6. PMID 14770309, 14770310.
- Na+ [extracellular] + proline [cytosol] + valine [extracellular] -> Na+ [cytosol] + proline [extracellular] + valine [cytosol]. MAR05777, encoded by SLC7A6. PMID 14770309, 14770310.
- Na+ [extracellular] + proline [extracellular] + threonine [cytosol] -> Na+ [cytosol] + proline [cytosol] + threonine [extracellular]. MAR05749, encoded by SLC7A6. PMID 14770309, 14770310.
- glutamate [mitochondria] + proline [cytosol] -> glutamate [cytosol] + proline [mitochondria]. MAR04963, no gene assigned. PMID 11004451, 8898903.
- cystine [extracellular] + glutamate [cytosol] -> cystine [cytosol] + glutamate [extracellular]. MAR04931, encoded by SLC7A11 and SLC3A2. PMID 14770309, 14770310.
- glutamate [extracellular] + H+ [extracellular] + K+ [cytosol] + 3 Na+ [extracellular] -> glutamate [cytosol] + H+ [cytosol] + K+ [extracellular] + 3 Na+ [cytosol]. MAR04932, encoded by SLC1A3 or SLC1A6 or SLC1A1 or SLC1A2 or SLC1A7. PMID 14530974.
- ATP [cytosol] + glutamate [cytosol] + H2O [cytosol] -> ADP [cytosol] + glutamate [extracellular] + H+ [cytosol] + Pi [cytosol]. MAR05332, encoded by SLC17A6 or SLC17A7 or SLC17A8.
- glutamate [extracellular] + Na+ [extracellular] -> glutamate [cytosol] + Na+ [cytosol]. MAR05330, encoded by SLC1A3 or SLC1A6 or SLC1A1 or SLC1A2 or SLC1A7 or SLC6A19 or SLC25A20. PMID 10823827.
- aspartate [mitochondria] + glutamate [cytosol] + H+ [inner mitochondria] -> aspartate [cytosol] + glutamate [mitochondria] + H+ [mitochondria]. MAR03825, encoded by SLC25A13 or SLC25A12. PMID 14598172, 18406340.
- aspartate [cytosol] -> aspartate [extracellular]. MAR09737, no gene assigned.
- aspartate [extracellular] + Na+ [extracellular] -> aspartate [cytosol] + Na+ [cytosol]. MAR05328, encoded by SLC1A3 or SLC1A6 or SLC1A1 or SLC1A2 or SLC25A20. PMID 10823827.
- 3-sulfinoalanine [cytosol] + aspartate [mitochondria] <-> 3-sulfinoalanine [mitochondria] + aspartate [cytosol]. MAR03863, encoded by SLC25A13 or SLC25A12.
- 3-sulfinoalanine [mitochondria] + glutamate [cytosol] + H+ [inner mitochondria] -> 3-sulfinoalanine [cytosol] + glutamate [mitochondria] + H+ [mitochondria]. MAR03864, encoded by SLC25A13 or SLC25A12.
- aspartate [extracellular] + H+ [extracellular] + K+ [cytosol] + 3 Na+ [extracellular] -> aspartate [cytosol] + H+ [cytosol] + K+ [extracellular] + 3 Na+ [cytosol]. MAR05447, encoded by SLC1A3 or SLC1A6 or SLC1A1 or SLC1A2 or SLC1A7. PMID 14530974.
- aspartate [extracellular] + Na+ [extracellular] + proline [cytosol] -> aspartate [cytosol] + Na+ [cytosol] + proline [extracellular]. Aspartate Intake by System Asct-1 Transporter, encoded by SLC1A4. PMID 14502423, 11824937. ISBN:9780121533502 chapter 10, pages 389-391
- H+ [extracellular] + proline [extracellular] -> H+ [cytosol] + proline [cytosol]. MAR06373, encoded by SLC36A1 or SLC36A4 or SLC36A3 or SLC36A2. PMID 12748860.
- proline [cytosol] + H+ [inner mitochondria] -> H+ [mitochondria] + proline [mitochondria]. MAR05125, no gene assigned. PMID 11004451.
- proline [mitochondria] + H+ [inner mitochondria] -> H+ [mitochondria] + proline [cytosol]. MAR05126, no gene assigned.
- H+ [lysosome] + proline [lysosome] <-> H+ [cytosol] + proline [cytosol]. Transport of L-Proline   via Proton Symport, Reversible, Lysosomal (EC 1.14.11.2), encoded by SLC36A1. PMID 11390972, 11959859.
- proline [cytosol] -> proline [mitochondria]. Transport of L-Proline, Mitochondrial (EC 1.5.99.8), no gene assigned.
- glutamate [extracellular] + Na+ [extracellular] + proline [cytosol] -> glutamate [cytosol] + Na+ [cytosol] + proline [extracellular]. Glutamate Intake by System Asct-1 Transporter, encoded by SLC1A4. PMID 14502423, 11824937. ISBN:9780121533502 chapter 10, pages 389-391
- glutamate [cytosol] + H+ [cytosol] -> glutamate [mitochondria] + H+ [mitochondria]. MAR05122, encoded by SLC25A22 or SLC25A18. PMID 14598172, 8132483.
- glutamate [cytosol] <-> glutamate [endoplasmic reticulum]. MAR08888, no gene assigned.
- glutamate [cytosol] + orotate [extracellular] <-> glutamate [extracellular] + orotate [cytosol]. Orotate-Glutamate Antiport (EC 3.1.1.31), encoded by SLC22A7.
- chloride [extracellular] + glutamate [extracellular] + Na+ [extracellular] -> chloride [cytosol] + glutamate [cytosol] + Na+ [cytosol]. Glutamate Transport by B0At3, encoded by CLTRN and SLC6A18.
- orotate [cytosol] <-> orotate [extracellular]. MAR04875, no gene assigned. PMID 7419607.
- H+ [extracellular] + orotate [extracellular] -> H+ [cytosol] + orotate [cytosol]. Orotate Transporter, no gene assigned. PMID 21749716.
- 2 Na+ [extracellular] + proline [extracellular] -> 2 Na+ [cytosol] + proline [cytosol]. MAR08938, encoded by SLC6A7.
- chloride [extracellular] + Na+ [extracellular] + proline [extracellular] -> chloride [cytosol] + Na+ [cytosol] + proline [cytosol]. MAR09617, encoded by SLC6A7.
- chloride [extracellular] + 2 Na+ [extracellular] + proline [extracellular] -> chloride [cytosol] + 2 Na+ [cytosol] + proline [cytosol]. Transport of L-Proline by the Apical Imino Amino Acid Transporters, encoded by CLTRN and SLC6A20. PMID 19657969, 15632147, 18195088, 18400692.
- Na+ [extracellular] + threonine [extracellular] + valine [cytosol] -> Na+ [cytosol] + threonine [cytosol] + valine [extracellular]. MAR05794, encoded by SLC7A6. PMID 14770309, 14770310.
- Na+ [extracellular] + threonine [cytosol] + valine [extracellular] -> Na+ [cytosol] + threonine [extracellular] + valine [cytosol]. MAR05779, encoded by SLC7A6. PMID 14770309, 14770310.
- chloride [extracellular] + 2 Na+ [extracellular] + threonine [extracellular] -> chloride [cytosol] + 2 Na+ [cytosol] + threonine [cytosol]. Transport of L-Threonine by Atb0 Transporter, encoded by SLC6A14. PMID 18195088.
- ornithine [extracellular] + threonine [cytosol] -> ornithine [cytosol] + threonine [extracellular]. MAR05952, encoded by SLC7A9 and SLC7A6 and SLC3A1. PMID 14770309, 14770310.
- threonine [cytosol] -> threonine [mitochondria]. MAR05117, no gene assigned. PMID 911815, 12930836, 16288981.
- valine [cytosol] <-> valine [extracellular]. MAR05089, encoded by (SLC7A8 and SLC3A2) or SLC7A2 or SLC7A5 or SLC36A1 or SLC7A1 or SLC43A1 or SLC7A7 or SLC7A3 or SLC43A2. PMID 12930836, 16288981, 911815, 10049700, 10574970, 11389679, 11557028, 11564694, 12824232, 14574404.
- Na+ [extracellular] + valine [extracellular] -> Na+ [cytosol] + valine [cytosol]. MAR05314, encoded by SLC6A15 or SLC6A19. PMID 12930836, 17322374.
- tryptophan [cytosol] + valine [extracellular] <-> tryptophan [extracellular] + valine [cytosol]. MAR05529, encoded by SLC7A5 or ABCA1. PMID 14770309, 14770310.
- tryptophan [cytosol] <-> tryptophan [extracellular]. MAR05080, encoded by (SLC7A8 and SLC3A2) or SLC7A2 or SLC7A5 or SLC16A10 or SLC36A1 or SLC7A1 or SLC43A1 or SLC7A7 or SLC7A3 or SLC43A2. PMID 12930836, 16288981, 911815, 10049700, 10574970, 11389679, 11557028, 11564694, 12824232, 14574404.
- Na+ [extracellular] + tryptophan [extracellular] -> Na+ [cytosol] + tryptophan [cytosol]. MAR05317, encoded by SLC6A19.
- tryptophan [cytosol] + tyrosine [extracellular] <-> tryptophan [extracellular] + tyrosine [cytosol]. MAR05524, encoded by SLC7A5. PMID 14770309, 14770310.
- Na+ [extracellular] + tryptophan [extracellular] + tyrosine [cytosol] -> Na+ [cytosol] + tryptophan [cytosol] + tyrosine [extracellular]. MAR05668, encoded by SLC7A6 or SLC7A5. PMID 14770309, 14770310.
- Na+ [extracellular] + tryptophan [cytosol] + tyrosine [extracellular] -> Na+ [cytosol] + tryptophan [extracellular] + tyrosine [cytosol]. MAR05697, encoded by SLC7A6. PMID 14770309, 14770310.
- Na+ [extracellular] + tryptophan [extracellular] + valine [cytosol] -> Na+ [cytosol] + tryptophan [cytosol] + valine [extracellular]. MAR05673, encoded by SLC7A6 or SLC7A5. PMID 14770309, 14770310.
- Na+ [extracellular] + tryptophan [cytosol] + valine [extracellular] -> Na+ [cytosol] + tryptophan [extracellular] + valine [cytosol]. MAR05772, encoded by SLC7A6. PMID 14770309, 14770310.
- chloride [extracellular] + 2 Na+ [extracellular] + tryptophan [extracellular] -> chloride [cytosol] + 2 Na+ [cytosol] + tryptophan [cytosol]. Transport of L-Tryptophan by Atb0 Transporter, encoded by SLC6A14. PMID 18195088.
- tryptophan [cytosol] + 3-hydroxy-L-kynurenine [extracellular] <-> 3-hydroxy-L-kynurenine [cytosol] + tryptophan [extracellular]. Transport of 3-Hydroxy-L-Kynurenine, encoded by SLC7A5.
- chloride [extracellular] + Na+ [extracellular] + tryptophan [extracellular] -> chloride [cytosol] + Na+ [cytosol] + tryptophan [cytosol]. Tyrptophan Transport by B0At3, encoded by CLTRN and SLC6A18.
- tyrosine [cytosol] + valine [extracellular] <-> tyrosine [extracellular] + valine [cytosol]. MAR05546, encoded by SLC7A5. PMID 14770309, 14770310.
- tyrosine [cytosol] <-> tyrosine [extracellular]. MAR05074, encoded by (SLC7A8 and SLC3A2) or SLC7A2 or SLC7A5 or SLC16A10 or SLC36A1 or SLC7A1 or SLC43A1 or SLC7A7 or SLC7A3 or SLC43A2. PMID 12930836, 16288981, 911815, 10049700, 10574970, 11389679, 11557028, 11564694, 12824232, 14574404.
- Na+ [extracellular] + tyrosine [extracellular] -> Na+ [cytosol] + tyrosine [cytosol]. MAR05318, encoded by SLC6A19.
- Na+ [extracellular] + tyrosine [cytosol] + valine [extracellular] -> Na+ [cytosol] + tyrosine [extracellular] + valine [cytosol]. MAR05774, encoded by SLC7A6. PMID 14770309, 14770310.
- Na+ [extracellular] + tyrosine [extracellular] + valine [cytosol] -> Na+ [cytosol] + tyrosine [cytosol] + valine [extracellular]. MAR05703, encoded by SLC7A6. PMID 14770309, 14770310.
- tyrosine [cytosol] + H+ [inner mitochondria] -> H+ [mitochondria] + tyrosine [mitochondria]. MAR05099, no gene assigned. PMID 12930836, 16288981, 911815, 10049700, 10574970, 11389679, 11557028, 11564694, 12824232, 14574404.
- tyrosine [cytosol] -> tyrosine [mitochondria]. Vesicular Transport, no gene assigned. PMID 10049700, 10574970, 11389679, 11557028, 11564694, 12824232, 12930836, 14574404, 16288981, 911815.
- chloride [extracellular] + 2 Na+ [extracellular] + valine [extracellular] -> chloride [cytosol] + 2 Na+ [cytosol] + valine [cytosol]. MAR09598, encoded by SLC6A9 or SLC6A14.
- ornithine [extracellular] + valine [cytosol] -> ornithine [cytosol] + valine [extracellular]. MAR05951, encoded by SLC7A9 and SLC7A6 and SLC3A1. PMID 14770309, 14770310.
- chloride [extracellular] + Na+ [extracellular] + valine [extracellular] -> chloride [cytosol] + Na+ [cytosol] + valine [cytosol]. Valine Transport by B0At3, encoded by CLTRN and SLC6A18.
- valine [cytosol] + H+ [inner mitochondria] -> H+ [mitochondria] + valine [mitochondria]. MAR05118, no gene assigned.
- valine [cytosol] <-> valine [mitochondria]. Valine Reversible Mitochondrial Transport, no gene assigned. PMID 11004451.
- chloride [extracellular] + 2 Na+ [extracellular] + tyrosine [extracellular] -> chloride [cytosol] + 2 Na+ [cytosol] + tyrosine [cytosol]. Transport of L-Tyrosine by Atb0 Transporter, encoded by SLC6A14. PMID 18195088.
- chloride [extracellular] + Na+ [extracellular] + tyrosine [extracellular] -> chloride [cytosol] + Na+ [cytosol] + tyrosine [cytosol]. Tyrosine Transport by B0At3, encoded by CLTRN and SLC6A18.
- chloride [extracellular] + methionine [extracellular] + 2 Na+ [extracellular] -> chloride [cytosol] + methionine [cytosol] + 2 Na+ [cytosol]. MAR09597, encoded by SLC6A9 or SLC6A14.
- chloride [extracellular] + methionine [extracellular] + Na+ [extracellular] -> chloride [cytosol] + methionine [cytosol] + Na+ [cytosol]. Methionine Transport by B0At3, encoded by CLTRN and SLC6A18.
- chloride [extracellular] + 2 Na+ [extracellular] + phenylalanine [extracellular] -> chloride [cytosol] + 2 Na+ [cytosol] + phenylalanine [cytosol]. Transport of L-Phenylalanine by Atb0 Transporter, encoded by SLC6A14. PMID 18195088.
- phenylalanine [cytosol] + H+ [inner mitochondria] -> H+ [mitochondria] + phenylalanine [mitochondria]. MAR05115, no gene assigned.
- phenylalanine [mitochondria] + H+ [inner mitochondria] -> H+ [mitochondria] + phenylalanine [cytosol]. MAR05116, no gene assigned.
- phenylalanine [cytosol] + 3-Methylhistidine [extracellular] <-> phenylalanine [extracellular] + 3-Methylhistidine [cytosol]. Transport of Methyl-Histidine by System L Transport (Lat2) (EC 3.1.1.4), no gene assigned. PMID 2506342.
- arginine [cytosol] + H+ [extracellular] + phenylalanine [extracellular] -> arginine [extracellular] + H+ [cytosol] + phenylalanine [cytosol]. Transport of Phenylalanine by Y+Lat1 Or Y+Lat2 with Symport of H, encoded by (SLC7A6 and SLC3A2) or (SLC7A7 and SLC3A2). PMID 11546643, 18195088.
- chloride [extracellular] + Na+ [extracellular] + phenylalanine [extracellular] -> chloride [cytosol] + Na+ [cytosol] + phenylalanine [cytosol]. Phenylalanine Transport by B0At3, encoded by CLTRN and SLC6A18.
- Na+ [cytosol] + 3-Methylhistidine [cytosol] <-> Na+ [extracellular] + 3-Methylhistidine [extracellular]. Transport of Methyl-Histidine by System N Transport (EC 3.1.1.4), no gene assigned. PMID 2506342.
- leucine [cytosol] + 3-Methylhistidine [extracellular] <-> leucine [extracellular] + 3-Methylhistidine [cytosol]. Transport of Methyl-Histidine by System L Transport (Lat1) (EC 3.1.1.4), no gene assigned. PMID 2506342.
- chloride [extracellular] + leucine [extracellular] + Na+ [extracellular] -> chloride [cytosol] + leucine [cytosol] + Na+ [cytosol]. Leucine Transport by B0At3, encoded by CLTRN and SLC6A18.
- H2O + Leucylleucine <-> 2 leucine in the cytosol. Hydrolysis of Leucylleucine, encoded by LAP3. PMID 1908238, 1931152.
- leucine [cytosol] + 3-O-methyldopa [extracellular] <-> 3-O-methyldopa [cytosol] + leucine [extracellular]. Transport of 3-O-Methyldopa, no gene assigned. PMID 2095572.
- 3-O-methyldopa [cytosol] -> 3-O-methyldopa [mitochondria]. Transport of 3-Methoxy-Tyrosine into Mitochondrial, no gene assigned.
- H+ [cytosol] + lysine [mitochondria] -> H+ [mitochondria] + lysine [cytosol]. MAR06321, encoded by SLC25A15 or SLC25A2. PMID 14598172, 8132483.
- lysine [extracellular] + Na+ [extracellular] -> lysine [cytosol] + Na+ [cytosol]. MAR08917, encoded by SLC22A5.
- chloride [extracellular] + lysine [extracellular] + 2 Na+ [extracellular] -> chloride [cytosol] + lysine [cytosol] + 2 Na+ [cytosol]. MAR09596, encoded by SLC6A9 or SLC6A14.
- histidine [cytosol] + H+ [inner mitochondria] -> H+ [mitochondria] + histidine [mitochondria]. MAR06325, encoded by SLC25A2.
- histidine [mitochondria] + H+ [inner mitochondria] -> H+ [mitochondria] + histidine [cytosol]. MAR06326, encoded by SLC25A2. PMID 14598172, 8132483.
- H+ [cytosol] + histidine [extracellular] + Na+ [extracellular] -> H+ [extracellular] + histidine [cytosol] + Na+ [cytosol]. MAR06384, encoded by SLC38A5 or SLC38A2. PMID 12845534.
- chloride [extracellular] + histidine [extracellular] + 2 Na+ [extracellular] -> chloride [cytosol] + histidine [cytosol] + 2 Na+ [cytosol]. MAR09593, encoded by SLC6A9 or SLC6A14.
- homoserine [extracellular] + Na+ [extracellular] -> homoserine [cytosol] + Na+ [cytosol]. MAR06379, encoded by SLC7A2 or SLC7A1 or SLC7A3. PMID 12845534, 10823827, 11452978, 15632147.
- homoserine [mitochondria] <-> homoserine [cytosol]. Transport of L-Homoserine, Mitochondrial, no gene assigned.
- H+ [cytosol] + homoserine [extracellular] + Na+ [extracellular] -> H+ [extracellular] + homoserine [cytosol] + Na+ [cytosol]. MAR06383, encoded by SLC7A2 or SLC7A1 or SLC7A3. PMID 12845534.
- sarcosine [cytosol] <-> sarcosine [extracellular]. MAR04982, no gene assigned. PMID 11004451, 4684694, 5096515, 7388024.
- sarcosine [cytosol] <-> sarcosine [mitochondria]. MAR08731, no gene assigned.
- sarcosine [cytosol] <-> sarcosine [peroxisome]. MAR03850, no gene assigned.
- chloride [extracellular] + glycine [extracellular] + Na+ [extracellular] -> chloride [cytosol] + glycine [cytosol] + Na+ [cytosol]. MAR09616, encoded by SLC6A5 or SLC6A9.
- chloride [extracellular] + glutamine [extracellular] + 2 Na+ [extracellular] -> chloride [cytosol] + glutamine [cytosol] + 2 Na+ [cytosol]. Transport of L-Glutamine by Atb0 Transporter, encoded by SLC6A14. PMID 18195088.
- putrescine [extracellular] <-> putrescine [cytosol]. Diffusion of Putriscine into the Endothelial Cells, no gene assigned. PMID 9505881, 11564949.
- putrescine [cytosol] <-> putrescine [mitochondria]. MAR04959, no gene assigned. PMID 1526979.
- alanine [extracellular] + Na+ [extracellular] + trans-4-hydroxy-L-proline [cytosol] -> alanine [cytosol] + Na+ [cytosol] + trans-4-hydroxy-L-proline [extracellular]. Transport of Hydroxy-Proline, encoded by SLC1A4. PMID 14502423, 17475673.
- chloride [extracellular] + 2 Na+ [extracellular] + trans-4-hydroxy-L-proline [extracellular] -> chloride [cytosol] + 2 Na+ [cytosol] + trans-4-hydroxy-L-proline [cytosol]. Transport of L-Oh-Proline by the Apical Imino Amino Acid Transporters in Kidney And Intestine, encoded by CLTRN and SLC6A20. PMID 19657969, 15632147, 18195088, 18400692, 19184091.
- trans-4-hydroxy-L-proline [extracellular] <-> trans-4-hydroxy-L-proline [mitochondria]. Transport of Trans-4-Hydroxy-L-Proline, no gene assigned.
- alanine [extracellular] + chloride [extracellular] + Na+ [extracellular] -> alanine [cytosol] + chloride [cytosol] + Na+ [cytosol]. Alanine Transport by B0At3, encoded by CLTRN and SLC6A18.
- beta-alanine [extracellular] + chloride [extracellular] + 2 Na+ [extracellular] -> beta-alanine [cytosol] + chloride [cytosol] + 2 Na+ [cytosol]. MAR09601, encoded by SLC6A6 or SLC6A9 or SLC6A14.
- ATP [cytosol] + 3 beta-alanine [cytosol] + H2O [cytosol] -> ADP [cytosol] + 3 beta-alanine [extracellular] + H+ [cytosol] + Pi [cytosol]. MAR07736, encoded by SLC32A1.
- beta-alanine [extracellular] -> beta-alanine [cytosol]. MAR04952, no gene assigned. PMID 10721894, 11787643, 12269802, 12504794, 16955229, 17401668, 18599538, 3132542, 487087, 551321, 6418146, 7731061, 8010975, 8382624, 8654117, 8899554, 911815, 917262.
- beta-alanine [cytosol] <-> beta-alanine [mitochondria]. MAR04953, no gene assigned. PMID 10721894, 11787643, 12269802, 12504794, 16955229, 17401668, 18599538, 3132542, 487087, 551321, 6418146, 7731061, 8010975, 8382624, 8654117, 8899554, 911815, 917262.
- ATP [cytosol] + beta-alanine [cytosol] + H2O [cytosol] -> ADP [cytosol] + beta-alanine [extracellular] + H+ [cytosol] + Pi [cytosol]. B-Alanine Secretion via Secretory Vesicle (ATP Driven) (EC 2.3.1.65), encoded by SLC32A1. PMID 12750892, 15383652.
- beta-alanine [extracellular] + 2 chloride [extracellular] + 3 Na+ [extracellular] -> beta-alanine [cytosol] + 2 chloride [cytosol] + 3 Na+ [cytosol]. MAR09602, encoded by SLC6A12.
- beta-alanine [extracellular] + H+ [extracellular] -> beta-alanine [cytosol] + H+ [cytosol]. Transport of Beta Alanine by Pat1 in Renal And Intestinal Cells, encoded by SLC36A1. PMID 17123464, 18400692, 11390972, 15345686, 18195088.
- betaine [extracellular] + 2 chloride [extracellular] + 3 Na+ [extracellular] -> betaine [cytosol] + 2 chloride [cytosol] + 3 Na+ [cytosol]. MAR09603, encoded by SLC6A12.
- 4-aminobutyrate [extracellular] + chloride [extracellular] + 2 Na+ [extracellular] -> 4-aminobutyrate [cytosol] + chloride [cytosol] + 2 Na+ [cytosol]. MAR09613, encoded by SLC6A13 or SLC6A11 or SLC6A1.
- chloride [extracellular] + choline [extracellular] + Na+ [extracellular] -> chloride [cytosol] + choline [cytosol] + Na+ [cytosol]. MAR09620, encoded by SLC5A7.
- choline [cytosol] <-> choline [extracellular]. MAR04954, encoded by SLC44A1 or SLC22A2 or SLC44A2 or SLC44A5 or SLC44A3 or SLC22A1 or SLC22A5 or SLC44A4. PMID 16636297, 18632827, 8707261.
- choline [extracellular] + Na+ [extracellular] -> choline [cytosol] + Na+ [cytosol]. MAR07734, encoded by SLC5A7.
- choline [cytosol] <-> choline [mitochondria]. MAR08657, no gene assigned.
- choline [cytosol] <-> choline [nucleus]. MAR08361, no gene assigned.
- choline [cytosol] <-> choline [Golgi apparatus]. MAR08524, no gene assigned.
- choline [cytosol] <-> choline [endoplasmic reticulum]. MAR08526, no gene assigned.
- 2 chloride [extracellular] + H2O [cytosol] -> 2 chloride [cytosol] + H2O [extracellular]. Chloride Transport via Hydroxide Antiport (2:1) (EC 2.7.3.2), encoded by SLC26A6. PMID 12759755.
- chloride [extracellular] + Na+ [extracellular] + taurine [extracellular] -> chloride [cytosol] + Na+ [cytosol] + taurine [cytosol]. Neurotransmitter:Sodium Symporter (Nss) Tcdb:2.A.22.3.3 (EC 2.3.1.86), encoded by SLC6A6. PMID 12719981.
- taurine [cytosol] <-> taurine [peroxisome]. MAR04986, encoded by SLC6A6.
- Na+ [cytosol] + taurine [cytosol] <-> Na+ [peroxisome] + taurine [peroxisome]. MAR05452, encoded by SLC6A6.
- taurine [cytosol] -> taurine [extracellular]. Secretion of Taurine, no gene assigned. PMID 14992263.
- 2 Na+ [extracellular] + taurine [extracellular] -> 2 Na+ [cytosol] + taurine [cytosol]. MAR05451, encoded by SLC6A6.
- H+ [extracellular] + taurine [extracellular] -> H+ [cytosol] + taurine [cytosol]. Transport of Taurine by Pat1, encoded by SLC36A1. PMID 19074966, 18195088, 18400692, 15345686, 17123464, 11416204.
- chloride [extracellular] + 2 Na+ [extracellular] + guanidinoacetate [extracellular] -> chloride [cytosol] + guanidinoacetate [cytosol] + 2 Na+ [cytosol]. Transport of Guanidinoacetic Acid, no gene assigned.
- guanidinoacetate [extracellular] <-> guanidinoacetate [cytosol]. Transport of Guanidinoacetic Acid, no gene assigned.
- L-cysteate [cytosol] -> L-cysteate [mitochondria]. Transport of L-Cysteate, Diffusion, no gene assigned.
- L-carnitine [cytosol] + linoleic-carnitine [peroxisome] -> L-carnitine [peroxisome] + linoleic-carnitine [cytosol]. Facilitated Diffusion, no gene assigned. PMID 14598172, 1735445, 18406340, 1988962, 2351134, 2355017, 6361812, 7892212, 8132483.
- linoleic-carnitine [cytosol] + Na+ [cytosol] <-> Na+ [extracellular] + linoleic-carnitine [extracellular]. Transport of Linoleyl Carnitine, Sodium Symport (EC 3.1.1.4), no gene assigned.
- linoleic-carnitine [cytosol] <-> linoleic-carnitine [extracellular]. Transport of Linoleyl Carnitine, Diffusion, no gene assigned.
- L-carnitine [cytosol] + arachidonyl-carnitine [peroxisome] -> arachidonyl-carnitine [cytosol] + L-carnitine [peroxisome]. Facilitated Diffusion, no gene assigned. PMID 14598172, 1735445, 18406340, 1988962, 2351134, 2355017, 6361812, 7892212, 8132483.
- L-carnitine [endoplasmic reticulum] + oleate [cytosol] <-> L-carnitine [cytosol] + oleate [endoplasmic reticulum]. Utilized Transport, no gene assigned. PMID 17466261.
- L-carnitine [endoplasmic reticulum] + stearidonic acid [cytosol] <-> L-carnitine [cytosol] + stearidonic acid [endoplasmic reticulum]. Utilized Transport, no gene assigned. PMID 17466261.
- L-carnitine [endoplasmic reticulum] + linoleate [cytosol] <-> L-carnitine [cytosol] + linoleate [endoplasmic reticulum]. Utilized Transport, no gene assigned. PMID 17466261.
- gamma-linolenate [endoplasmic reticulum] + L-carnitine [cytosol] -> gamma-linolenate [cytosol] + L-carnitine [endoplasmic reticulum]. Utilized Transport, no gene assigned. PMID 17466261.
- ATP [cytosol] + gamma-linolenate [cytosol] + H2O [cytosol] -> ADP [cytosol] + gamma-linolenate [extracellular] + H+ [cytosol] + Pi [cytosol]. MAR00403, encoded by ABCA1. PMID 16858612.
- gamma-linolenate [extracellular] -> gamma-linolenate [cytosol]. MAR00400, encoded by SLC27A6 or FABP3 or SLC27A1 or CD36 or SLC27A3 or FABP2 or FABP1 or FABP7 or FABP5 or SLC27A4 or FABP6 or FABP4 or FABP12 or FABP9. PMID 12883891, 12856180, 11023036, 1554704, 18021224, 4553030, 793184, 8725559, 8781017, 12739169.
- L-carnitine [endoplasmic reticulum] + palmitolate [cytosol] <-> L-carnitine [cytosol] + palmitolate [endoplasmic reticulum]. Utilized Transport, no gene assigned. PMID 17466261.
- L-carnitine [cytosol] + linolenate [endoplasmic reticulum] -> L-carnitine [endoplasmic reticulum] + linolenate [cytosol]. Utilized Transport, no gene assigned. PMID 17466261.
- ATP [cytosol] + H2O [cytosol] + linolenate [cytosol] -> ADP [cytosol] + H+ [cytosol] + linolenate [extracellular] + Pi [cytosol]. MAR00351, encoded by ABCA1. PMID 16858612.
- linolenate [extracellular] -> linolenate [cytosol]. MAR00348, encoded by SLC27A6 or FABP3 or SLC27A1 or CD36 or SLC27A3 or FABP2 or FABP1 or FABP7 or FABP5 or SLC27A4 or FABP6 or FABP4 or FABP12 or FABP9. PMID 12883891, 12856180, 11023036, 1554704, 18021224, 4553030, 793184, 8725559, 8781017, 12739169.
- dihomo-gamma-linolenate [endoplasmic reticulum] + L-carnitine [cytosol] -> dihomo-gamma-linolenate [cytosol] + L-carnitine [endoplasmic reticulum]. Utilized Transport, no gene assigned. PMID 17466261.
- ATP [cytosol] + dihomo-gamma-linolenate [cytosol] + H2O [cytosol] -> ADP [cytosol] + dihomo-gamma-linolenate [extracellular] + H+ [cytosol] + Pi [cytosol]. MAR00407, encoded by ABCA1. PMID 16858612, 24653705, 9831619, 5555776, 23104810.
- dihomo-gamma-linolenate [extracellular] -> dihomo-gamma-linolenate [cytosol]. MAR00404, encoded by SLC27A6 or FABP3 or SLC27A1 or CD36 or SLC27A3 or FABP2 or FABP1 or FABP7 or FABP5 or SLC27A4 or FABP6 or FABP4 or FABP12 or FABP9. PMID 12856180, 12883891, 11023036, 1554704, 18021224, 4553030, 793184, 8725559, 8781017, 12739169.
- L-carnitine [extracellular] + palmitolate [cytosol] <-> L-carnitine [cytosol] + palmitolate [extracellular]. Transport of Hexadecenoate (N-C16:1) via Carnitine Antiport (EC 2.7.8.27), no gene assigned. PMID 22041191.
- palmitolate [extracellular] -> palmitolate [cytosol]. MAR00225, encoded by SLC27A6 or FABP3 or SLC27A1 or CD36 or SLC27A3 or FABP2 or FABP1 or FABP7 or FABP5 or SLC27A4 or FABP6 or FABP4 or FABP12 or FABP9. PMID 12856180, 12883891, 11023036, 1554704, 18021224, 4553030, 793184, 8725559, 8781017, 12739169.
- ATP [cytosol] + H2O [cytosol] + palmitolate [cytosol] -> ADP [cytosol] + H+ [cytosol] + palmitolate [extracellular] + Pi [cytosol]. MAR00231, encoded by ABCA1. PMID 16858612.
- 2 oleate [cytosol] <-> 2 oleate [endoplasmic reticulum]. Transport of Octadecenoyl Coeznyme A into the Enterocytes, encoded by FABP1. PMID 9555061, 18511927, 9054409, 9082452, 19019918. https://doi.org/doi:10.7282/T3VX0GPX
- palmitate [endoplasmic reticulum] -> palmitate [cytosol]. Palmitate Er Export, no gene assigned.
- ATP [cytosol] + H2O [cytosol] + palmitate [cytosol] -> ADP [cytosol] + H+ [cytosol] + palmitate [extracellular] + Pi [cytosol]. MAR00224, encoded by ABCA1. PMID 16858612.
- palmitate [extracellular] -> palmitate [cytosol]. MAR00216, encoded by SLC27A6 or FABP3 or SLC27A1 or CD36 or SLC27A3 or FABP2 or FABP1 or FABP7 or FABP5 or SLC27A4 or FABP6 or FABP4 or FABP12 or FABP9. PMID 12883891, 12856180, 11023036, 1554704, 18021224, 4553030, 793184, 8725559, 8781017, 12739169.
- ATP [cytosol] + H2O [cytosol] + palmitate [cytosol] -> ADP [cytosol] + H+ [cytosol] + palmitate [peroxisome] + Pi [cytosol]. ATP-Binding Cassette (ABC) Tcdb:3.A.1.203.3, encoded by ABCD1. PMID 18619829.
- palmitate [peroxisome] -> palmitate [cytosol]. MAR09678, no gene assigned.
- Na+ [extracellular] + palmitate [extracellular] -> Na+ [cytosol] + palmitate [cytosol]. MAR08939 (EC 6.2.1.-), encoded by SLC27A6 or SLC27A1 or SLC27A3 or SLC27A4.
- ATP [cytosol] + CoA [cytosol] + palmitate [extracellular] -> AMP [cytosol] + palmitoyl-CoA [cytosol] + PPi [cytosol]. Transport of Hexadecanoate, encoded by SLC27A4. PMID 10518211, 20086080, 12856180, 26635907.
- ATP [cytosol] + H2O [cytosol] + palmitoyl-CoA [cytosol] -> ADP [cytosol] + H+ [cytosol] + palmitoyl-CoA [peroxisome] + Pi [cytosol]. MAR03011, encoded by IDH3G or PDZD4 or ABCD1 or SLC6A8 or PNCK or SRPK3 or BCAP31. PMID 18619829.
- palmitoyl-CoA [cytosol] <-> palmitoyl-CoA [peroxisome]. Fatty Acid Intracellular Transport, no gene assigned.
- 2 palmitoyl-CoA [cytosol] <-> 2 palmitoyl-CoA [endoplasmic reticulum]. Transport of Palmitoyl Coenzyme A, encoded by FABP1. PMID 9555061, 18511927, 9054409, 9082452, 19019918. https://doi.org/doi:10.7282/T3VX0GPX
- arachidonate [cytosol] + ATP [cytosol] + H2O [cytosol] -> ADP [cytosol] + arachidonate [peroxisome] + H+ [cytosol] + Pi [cytosol]. ATP-Binding Cassette (ABC) Tcdb:3.A.1.203.3, encoded by ABCD1. PMID 18619829.
- arachidonate [extracellular] + Na+ [extracellular] -> arachidonate [cytosol] + Na+ [cytosol]. MAR08943 (EC 6.2.1.-), encoded by SLC27A6 or SLC27A1 or SLC27A3 or SLC27A4.
- arachidonate [extracellular] + ATP [cytosol] + CoA [cytosol] -> AMP [cytosol] + arachidonyl-CoA [cytosol] + PPi [cytosol]. Arachidonate (N-C18:1) Transport by FATP, encoded by SLC27A1 or SLC27A4.
- arachidonyl-CoA [cytosol] + ATP [cytosol] + H2O [cytosol] -> ADP [cytosol] + arachidonyl-CoA [peroxisome] + H+ [cytosol] + Pi [cytosol]. MAR03014, encoded by IDH3G or PDZD4 or ABCD1 or SLC6A8 or PNCK or SRPK3 or BCAP31. PMID 18619829.
- arachidonyl-CoA [cytosol] <-> arachidonyl-CoA [peroxisome]. Fatty Acid Intracellular Transport (EC 2.3.1.21), no gene assigned.
- cholate [extracellular] + 2 Na+ [extracellular] -> cholate [cytosol] + 2 Na+ [cytosol]. MAR08660, encoded by SLC10A1 or SLC10A2.
- 5beta-cholestane-3alpha,7alpha-diol [cytosol] <-> 5beta-cholestane-3alpha,7alpha-diol [mitochondria]. MAR01679, no gene assigned. PMID 12543708.
- 3alpha,7alpha-dihydroxy-5beta-cholestanate [cytosol] <-> 3alpha,7alpha-dihydroxy-5beta-cholestanate [mitochondria]. MAR01694 (EC 2.3.1.176, 2.3.1.16), encoded by ACAA1 or HADHB or MYO5B or ACAA2. PMID 12543708.
- 3alpha,7alpha-dihydroxy-5beta-cholestanate [mitochondria] <-> 3alpha,7alpha-dihydroxy-5beta-cholestanate [peroxisome]. Lipid, Flip-Flop Intracellular Transport (EC 4.1.1.34), no gene assigned. PMID 12840657.
- 3alpha,7alpha-dihydroxy-5beta-cholestanate [cytosol] <-> 3alpha,7alpha-dihydroxy-5beta-cholestanate [endoplasmic reticulum]. MAR01695, no gene assigned. PMID 12543708.
- 3alpha,7alpha-dihydroxy-5beta-cholestanate [cytosol] + ATP [cytosol] + H2O [cytosol] -> 3alpha,7alpha-dihydroxy-5beta-cholestanate [peroxisome] + ADP [cytosol] + H+ [cytosol] + Pi [cytosol]. MAR01696, encoded by ABCD3. PMID 17173541.
- 25(R)DHCA-CoA [cytosol] <-> 25(R)DHCA-CoA [peroxisome]. MAR01701, no gene assigned. PMID 12543708.
- 25(R)DHCA-CoA [endoplasmic reticulum] + 2 ATP [endoplasmic reticulum] + 2 H2O [endoplasmic reticulum] -> 25(R)DHCA-CoA [peroxisome] + 2 ADP [endoplasmic reticulum] + 2 H+ [endoplasmic reticulum] + 2 Pi [endoplasmic reticulum]. MAR01702, no gene assigned. PMID 12543708, 17034878.
- chenodeoxycholoyl-CoA [cytosol] <-> chenodeoxycholoyl-CoA [peroxisome]. MAR01717, no gene assigned. PMID 10884298, 6469982.
- chenodeoxycholoyl-CoA [cytosol] <-> chenodeoxycholoyl-CoA [endoplasmic reticulum]. MAR01725, no gene assigned. PMID 10884298, 6469982.
- 5beta-cholestan-3alpha,7alpha,12alpha,24(S)-tetrol [cytosol] -> 5beta-cholestan-3alpha,7alpha,12alpha,24(S)-tetrol [mitochondria]. MAR01744, no gene assigned. PMID 12543708.
- 5beta-cholestan-3alpha,7alpha,24(S)-triol [cytosol] -> 5beta-cholestan-3alpha,7alpha,24(S)-triol [mitochondria]. MAR01745, no gene assigned. PMID 12543708.
- tetraHCA [mitochondria] -> tetraHCA [cytosol]. MAR01752, no gene assigned. PMID 12543708.
- 3,7,24THCA [mitochondria] -> 3,7,24THCA [cytosol]. MAR01753, no gene assigned. PMID 12543708.
- 25(R)TetraHCA-CoA [cytosol] -> 25(R)TetraHCA-CoA [peroxisome]. MAR01758, no gene assigned. PMID 12543708.
- 3,7,24THCA-CoA [cytosol] -> 3,7,24THCA-CoA [peroxisome]. MAR01759, no gene assigned. PMID 12543708.
- 27-hydroxycholesterol [cytosol] <-> 27-hydroxycholesterol [mitochondria]. MAR01764, no gene assigned.
- 5beta-cholestane-3alpha,7alpha,12alpha,26-tetrol [cytosol] <-> 5beta-cholestane-3alpha,7alpha,12alpha,26-tetrol [mitochondria]. MAR01772, no gene assigned. PMID 12543708.

Subsystem: Transport reactions